Lactobacillus dextrinicus DSM 20335 (Tjmoutinho/Lactobacillus): D-Glutamine and D-glutamate metabolism
Organism: Lapidilactobacillus dextrinicus DSM 20335
3 reactions and 3 genes.
The model file names no subsystems; reactions are grouped by the subsystem or pathway that their identifiers have in BiGG, VMH, KEGG or MetaCyc, so a group may be only a fragment of its pathway.

- L-Glutamate <=> D-Glutamate in the cytosol. glutamate racemase (EC 5.1.1.3), encoded by 1423738_._3_._peg_._891 or 1423738_._3_._peg_._9.
- ATP + D-Glutamate + UDP-N-acetylmuramoyl-L-alanine => ADP + Phosphate + H+ + UDP-N-acetylmuramoyl-L-alanyl-D-glutamate in the cytosol. UDP-N-acetylmuramoyl-L-alanine:D-glutamate ligase(ADP-forming) (EC 6.3.2.9), encoded by 1423738_._3_._peg_._1155.
- ATP + L-Alanine + UDP-MurNAc => ADP + Phosphate + H+ + UDP-N-acetylmuramoyl-L-alanine in the cytosol. UDP-N-acetylmuramate:L-alanine ligase (ADP-forming) (EC 6.3.2.8), no gene assigned.

Genes: 1423738_._3_._peg_._1155, 1423738_._3_._peg_._891, 1423738_._3_._peg_._9